# Microbial metabolism in diverse environments - Listeria monocytogenes 10403S (serotype 1/2a)
KEGG pathway lmt01120
Organism: Listeria monocytogenes 10403S (serotype 1/2a) (Prokaryotes > Bacteria > Bacilli > Listeria)
Projected from a reference pathway through KEGG orthologs, so not all of it need apply to this organism.
Class: Pathway map

## Pentose phosphate pathway (Pentose phosphate cycle) (module M00004, complete in this genome)
1. beta-D-Glucose 6-phosphate <=> D-Glucono-1,5-lactone 6-phosphate. beta-D-Glucose 6-phosphate + NADP+ <=> D-Glucono-1,5-lactone 6-phosphate + NADPH + H+ (R02736, EC 1.1.1.363, 1.1.1.49). Catalysed by glucose-6-phosphate 1-dehydrogenase: LMRG_02980. Alternatively: beta-D-Glucose 6-phosphate + NAD+ <=> D-Glucono-1,5-lactone 6-phosphate + NADH + H+ (R10907, EC 1.1.1.363). Catalysed by glucose-6-phosphate 1-dehydrogenase: LMRG_02980.
2. D-Glucono-1,5-lactone 6-phosphate <=> 6-Phospho-D-gluconate. D-Glucono-1,5-lactone 6-phosphate + H2O <=> 6-Phospho-D-gluconate (R02035, EC 3.1.1.31). Catalysed by 6-phosphogluconolactonase: LMRG_00240.
3. 6-Phospho-D-gluconate <=> D-Ribulose 5-phosphate. 6-Phospho-D-gluconate + NADP+ <=> D-Ribulose 5-phosphate + CO2 + NADPH + H+ (R01528, EC 1.1.1.44). Catalysed by 6-phosphogluconate dehydrogenase: LMRG_00828. Alternatively: 6-Phospho-D-gluconate + NAD+ <=> D-Ribulose 5-phosphate + CO2 + NADH + H+ (R10221, EC 1.1.1.343). Catalysed by 6-phosphogluconate dehydrogenase: LMRG_00828.
4. D-Ribulose 5-phosphate <=> D-Xylulose 5-phosphate (R01529, EC 5.1.3.1). Catalysed by ribulose-phosphate 3-epimerase: LMRG_00180, LMRG_00186, LMRG_00423, LMRG_00965, LMRG_02204, LMRG_02206.
5. From the product of step 3: D-Ribulose 5-phosphate <=> D-Ribose 5-phosphate. D-Ribose 5-phosphate <=> D-Ribulose 5-phosphate (R01056, EC 5.3.1.6). Catalysed by ribose 5-phosphate isomerase A: LMRG_02075; ribose 5-phosphate isomerase B: LMRG_00036, LMRG_00179, LMRG_00424, LMRG_02207, LMRG_02219.
6. D-Ribose 5-phosphate + D-Xylulose 5-phosphate <=> Sedoheptulose 7-phosphate + D-Glyceraldehyde 3-phosphate. Sedoheptulose 7-phosphate + D-Glyceraldehyde 3-phosphate <=> D-Ribose 5-phosphate + D-Xylulose 5-phosphate (R01641, EC 2.2.1.1). Catalysed by transketolase: LMRG_00033, LMRG_00493, LMRG_00494, LMRG_00755, LMRG_02205.
7. Sedoheptulose 7-phosphate + D-Glyceraldehyde 3-phosphate <=> D-Erythrose 4-phosphate + D-Fructose 6-phosphate (R08575, EC 2.2.1.2). Catalysed by transaldolase: LMRG_00034, LMRG_01953.
8. D-Erythrose 4-phosphate + D-Xylulose 5-phosphate <=> D-Fructose 6-phosphate + D-Glyceraldehyde 3-phosphate. D-Fructose 6-phosphate + D-Glyceraldehyde 3-phosphate <=> D-Erythrose 4-phosphate + D-Xylulose 5-phosphate (R01067, EC 2.2.1.1). Catalysed by transketolase: LMRG_00033, LMRG_00493, LMRG_00494, LMRG_00755, LMRG_02205.
9. D-Fructose 6-phosphate <=> alpha-D-Glucose 6-phosphate. alpha-D-Glucose 6-phosphate <=> D-Fructose 6-phosphate (R13199, EC 5.3.1.9). Catalysed by glucose-6-phosphate isomerase: LMRG_02712.
10. alpha-D-Glucose 6-phosphate <=> beta-D-Glucose 6-phosphate (R02739, EC 5.3.1.9). Catalysed by glucose-6-phosphate isomerase: LMRG_02712.

## Phosphate acetyltransferase-acetate kinase pathway, acetyl-CoA => acetate (module M00579, complete in this genome)
1. Acetyl-CoA <=> Acetyl phosphate. Acetyl-CoA + Orthophosphate <=> CoA + Acetyl phosphate (R00230, EC 2.3.1.8). Catalysed by phosphate acetyltransferase: LMRG_01256.
2. Acetyl phosphate <=> Acetate. ATP + Acetate <=> ADP + Acetyl phosphate (R00315, EC 2.7.2.1). Catalysed by acetate kinase: LMRG_00611, LMRG_01386.

## Reductive pentose phosphate cycle (Calvin cycle) (module M00165, partly present)
1. CO2 + D-Ribulose 1,5-bisphosphate <=> 3-Phospho-D-glycerate. Reaction R00024. No gene is listed for this step.
2. 3-Phospho-D-glycerate <=> 3-Phospho-D-glyceroyl phosphate. ATP + 3-Phospho-D-glycerate <=> ADP + 3-Phospho-D-glyceroyl phosphate (R01512, EC 2.7.2.3). Catalysed by phosphoglycerate kinase: LMRG_01790.
3. 3-Phospho-D-glyceroyl phosphate <=> D-Glyceraldehyde 3-phosphate. D-Glyceraldehyde 3-phosphate + Orthophosphate + NAD+ <=> 3-Phospho-D-glyceroyl phosphate + NADH + H+ (R01061, EC 1.2.1.12). Catalysed by glyceraldehyde 3-phosphate dehydrogenase (phosphorylating): LMRG_01789.
4. D-Glyceraldehyde 3-phosphate <=> Glycerone phosphate (R01015, EC 5.3.1.1). Catalysed by triosephosphate isomerase (TIM): LMRG_00037, LMRG_01791.
5. D-Glyceraldehyde 3-phosphate + Glycerone phosphate <=> D-Fructose 1,6-bisphosphate. D-Fructose 1,6-bisphosphate <=> Glycerone phosphate + D-Glyceraldehyde 3-phosphate (R01068, EC 4.1.2.13). Catalysed by fructose-bisphosphate aldolase, class II: LMRG_00050, LMRG_02806, LMRG_02807.
6. D-Fructose 1,6-bisphosphate <=> D-Fructose 6-phosphate. D-Fructose 1,6-bisphosphate + H2O <=> D-Fructose 6-phosphate + Orthophosphate (R00762, EC 3.1.3.11). Catalysed by fructose-1,6-bisphosphatase III: LMRG_02253.
7. D-Fructose 6-phosphate + D-Glyceraldehyde 3-phosphate <=> D-Erythrose 4-phosphate + D-Xylulose 5-phosphate. Reaction R01067 (LMRG_00033, LMRG_00493, LMRG_00494, LMRG_00755, LMRG_02205), as in step 8 of module M00004.
8. D-Erythrose 4-phosphate + Glycerone phosphate <=> Sedoheptulose 1,7-bisphosphate. Sedoheptulose 1,7-bisphosphate <=> Glycerone phosphate + D-Erythrose 4-phosphate (R01829, EC 4.1.2.13). Catalysed by fructose-bisphosphate aldolase, class II: LMRG_00050, LMRG_02806, LMRG_02807.
9. From the product of step 7: D-Erythrose 4-phosphate + D-Fructose 6-phosphate <=> Sedoheptulose 7-phosphate + D-Glyceraldehyde 3-phosphate. Reaction R08575 (LMRG_00034, LMRG_01953), as in step 7 of module M00004.
10. From the product of step 8: Sedoheptulose 1,7-bisphosphate <=> Sedoheptulose 7-phosphate. Reaction R01845. No gene is listed for this step.
11. Sedoheptulose 7-phosphate + D-Glyceraldehyde 3-phosphate <=> D-Ribose 5-phosphate + D-Xylulose 5-phosphate. Reaction R01641 (LMRG_00033, LMRG_00493, LMRG_00494, LMRG_00755, LMRG_02205), as in step 6 of module M00004.
12. D-Ribose 5-phosphate <=> D-Ribulose 5-phosphate. Reaction R01056 (LMRG_02075, LMRG_00036, LMRG_00179, LMRG_00424, LMRG_02207, LMRG_02219), as in step 5 of module M00004.
13. From the product of step 11: D-Xylulose 5-phosphate <=> D-Ribulose 5-phosphate. Reaction R01529 (LMRG_00180, LMRG_00186, LMRG_00423, LMRG_00965, LMRG_02204, LMRG_02206), as in step 4 of module M00004.
14. D-Ribulose 5-phosphate <=> D-Ribulose 1,5-bisphosphate. Reaction R01523. No gene is listed for this step.

## Further reactions
Acetyl-CoA <=> Malonyl-CoA. ATP + Acetyl-CoA + HCO3- <=> ADP + Orthophosphate + Malonyl-CoA (R00742, EC 6.4.1.2). Catalysed by acetyl-CoA carboxylase, biotin carboxylase subunit: LMRG_00807; acetyl-CoA carboxylase carboxyl transferase subunit alpha: LMRG_01395; acetyl-CoA carboxylase carboxyl transferase subunit beta: LMRG_01394; acetyl-CoA carboxylase biotin carboxyl carrier protein: LMRG_00806.
Propenoyl-CoA <=> Propanoyl-CoA. Propanoyl-CoA + NADP+ <=> Propenoyl-CoA + NADPH + H+ (R00919, EC 1.3.1.-). Catalysed by acrylyl-CoA reductase (NADPH): LMRG_00461.
Fumarate <=> (S)-Malate. (S)-Malate <=> Fumarate + H2O (R01082, EC 4.2.1.2). Catalysed by fumarate hydratase, class II: LMRG_01607.
Acetoacetyl-CoA <=> Acetyl-CoA. 2 Acetyl-CoA <=> CoA + Acetoacetyl-CoA (R00238, EC 2.3.1.9). Catalysed by acetyl-CoA C-acetyltransferase: LMRG_00866.
Catechol <=> 2-Hydroxymuconate semialdehyde. Catechol + Oxygen <=> 2-Hydroxymuconate semialdehyde (R00816, EC 1.13.11.2). Catalysed by catechol 2,3-dioxygenase: LMRG_00333.
2-Hydroxymuconate <=> gamma-Oxalocrotonate (R03966, EC 5.3.2.6). Catalysed by 4-oxalocrotonate tautomerase: LMRG_02705.
Acetaldehyde <=> Acetyl-CoA. Acetaldehyde + CoA + NAD+ <=> Acetyl-CoA + NADH + H+ (R00228, EC 1.2.1.10). Catalysed by acetaldehyde dehydrogenase (acetylating): LMRG_00625; acetaldehyde dehydrogenase / alcohol dehydrogenase: LMRG_01332.
4-Methylcatechol <=> 2-Hydroxy-5-methyl-cis,cis-muconic semialdehyde. 4-Methylcatechol + Oxygen <=> 2-Hydroxy-5-methyl-cis,cis-muconic semialdehyde (R05295, EC 1.13.11.2). Catalysed by catechol 2,3-dioxygenase: LMRG_00333.
2-Hydroxy-5-methyl-cis,cis-muconate <=> 2-Oxo-5-methyl-cis-muconate (R05389, EC 5.3.2.6). Catalysed by 4-oxalocrotonate tautomerase: LMRG_02705.
Acetyl-CoA <=> Pyruvate. 2 Reduced ferredoxin + Acetyl-CoA + CO2 + 2 H+ <=> 2 Oxidized ferredoxin + Pyruvate + CoA (R01196, EC 1.2.7.1). Catalysed by pyruvate-ferredoxin/flavodoxin oxidoreductase: LMRG_02252.
Acetyl-CoA <=> Pyruvate. Pyruvate + CoA + Oxidized flavodoxin <=> Acetyl-CoA + CO2 + Reduced flavodoxin (R10866, EC 1.2.8.1). Catalysed by pyruvate-ferredoxin/flavodoxin oxidoreductase: LMRG_02252.
Pyruvate <=> Phosphoenolpyruvate. ATP + Pyruvate + Orthophosphate <=> AMP + Phosphoenolpyruvate + Diphosphate (R00206, EC 2.7.9.1). Catalysed by pyruvate, orthophosphate dikinase: LMRG_01014.
Pyruvate <=> Oxaloacetate. ATP + Pyruvate + HCO3- <=> ADP + Orthophosphate + Oxaloacetate (R00344, EC 6.4.1.1). Catalysed by pyruvate carboxylase: LMRG_00534.
2-Oxoglutarate <=> Isocitrate. Isocitrate + NADP+ <=> 2-Oxoglutarate + CO2 + NADPH + H+ (R00267, EC 1.1.1.42). Catalysed by isocitrate dehydrogenase: LMRG_01401.
Isocitrate <=> cis-Aconitate. Isocitrate <=> cis-Aconitate + H2O (R01900, EC 4.2.1.3). Catalysed by aconitate hydratase: LMRG_01325.
cis-Aconitate <=> Citrate. Citrate <=> cis-Aconitate + H2O (R01325, EC 4.2.1.3). Catalysed by aconitate hydratase: LMRG_01325.
Oxaloacetate + Acetyl-CoA <=> Citrate. Citrate + CoA <=> Acetyl-CoA + H2O + Oxaloacetate (R00351, EC 2.3.3.1). Catalysed by citrate synthase: LMRG_01400.
Isocitrate <=> Oxalosuccinate. Isocitrate + NADP+ <=> Oxalosuccinate + NADPH + H+ (R01899, EC 1.1.1.42). Catalysed by isocitrate dehydrogenase: LMRG_01401.
Oxalosuccinate <=> 2-Oxoglutarate. Oxalosuccinate <=> 2-Oxoglutarate + CO2 (R00268, EC 1.1.1.42). Catalysed by isocitrate dehydrogenase: LMRG_01401.
2-Oxoglutarate <=> L-Glutamate. L-Glutamate + NADP+ + H2O <=> 2-Oxoglutarate + Ammonia + NADPH + H+ (R00248, EC 1.4.1.13, 1.4.1.4). Catalysed by glutamate dehydrogenase (NADP+): LMRG_00242; glutamate synthase (NADPH) large chain: LMRG_02537; glutamate synthase (NADPH) small chain: LMRG_02538.
5-Oxopentanoate <=> Glutarate. 5-Oxopentanoate + NAD+ + H2O <=> Glutarate + NADH + H+ (R02401, EC 1.2.1.20). Catalysed by succinate-semialdehyde dehydrogenase / glutarate-semialdehyde dehydrogenase: LMRG_02013.
Glycine <=> L-Serine. 5,10-Methylenetetrahydrofolate + Glycine + H2O <=> Tetrahydrofolate + L-Serine (R00945, EC 2.1.2.1). Catalysed by glycine hydroxymethyltransferase: LMRG_01708.
D-Glycerate <=> 2-Phospho-D-glycerate. D-Glycerate + ATP <=> 2-Phospho-D-glycerate + ADP (R08572, EC 2.7.1.165). Catalysed by glycerate 2-kinase: LMRG_01866, LMRG_01960.
2-Phospho-D-glycerate <=> Phosphoenolpyruvate. 2-Phospho-D-glycerate <=> Phosphoenolpyruvate + H2O (R00658, EC 4.2.1.11). Catalysed by enolase 1/2/3: LMRG_01793.
Acetate <=> Acetyl-CoA. ATP + Acetate + CoA <=> AMP + Diphosphate + Acetyl-CoA (R00235, EC 6.2.1.1). Catalysed by acetyl-CoA synthetase: LMRG_01976.
Formate + Tetrahydrofolate <=> 10-Formyltetrahydrofolate. Tetrahydrofolate + Formate + ATP <=> ADP + Orthophosphate + 10-Formyltetrahydrofolate (R00943, EC 6.3.4.3). Catalysed by formate--tetrahydrofolate ligase: LMRG_01023.
10-Formyltetrahydrofolate <=> 5,10-Methenyltetrahydrofolate. 5,10-Methenyltetrahydrofolate + H2O <=> 10-Formyltetrahydrofolate + H+ (R01655, EC 3.5.4.9). Catalysed by methylenetetrahydrofolate dehydrogenase (NADP+) / methenyltetrahydrofolate cyclohydrolase: LMRG_00810.
5,10-Methenyltetrahydrofolate <=> 5,10-Methylenetetrahydrofolate. 5,10-Methylenetetrahydrofolate + NADP+ <=> 5,10-Methenyltetrahydrofolate + NADPH (R01220, EC 1.5.1.5). Catalysed by methylenetetrahydrofolate dehydrogenase (NADP+) / methenyltetrahydrofolate cyclohydrolase: LMRG_00810.
5,10-Methylenetetrahydrofolate <=> 5-Methyltetrahydrofolate. 5-Methyltetrahydrofolate + NAD+ <=> 5,10-Methylenetetrahydrofolate + NADH + H+ (R07168, EC 1.5.1.54). Catalysed by methionine synthase / methylenetetrahydrofolate reductase (NADH): LMRG_01289.
L-Aspartate <=> 4-Phospho-L-aspartate. ATP + L-Aspartate <=> ADP + 4-Phospho-L-aspartate (R00480, EC 2.7.2.4). Catalysed by aspartate kinase: LMRG_00681, LMRG_00888, LMRG_02719.
4-Phospho-L-aspartate <=> L-Aspartate 4-semialdehyde. L-Aspartate 4-semialdehyde + Orthophosphate + NADP+ <=> 4-Phospho-L-aspartate + NADPH + H+ (R02291, EC 1.2.1.11). Catalysed by aspartate-semialdehyde dehydrogenase: LMRG_00889.
Ascorbate <=> L-Ascorbate 6-phosphate. Protein N(pi)-phospho-L-histidine + Ascorbate <=> Protein histidine + L-Ascorbate 6-phosphate (R07671, EC 2.7.1.194). Catalysed by ascorbate PTS system EIIA or EIIAB component: LMRG_01120, LMRG_02196; ascorbate PTS system EIIB component: LMRG_01119, LMRG_02195; ascorbate PTS system EIIC component: LMRG_01118, LMRG_02194.
2-Dehydro-3-deoxy-6-phospho-D-gluconate <=> Pyruvate + D-Glyceraldehyde 3-phosphate. 2-Dehydro-3-deoxy-6-phospho-D-gluconate <=> D-Glyceraldehyde 3-phosphate + Pyruvate (R05605, EC 4.1.2.14). Catalysed by 2-dehydro-3-deoxyphosphogluconate aldolase / (4S)-4-hydroxy-2-oxoglutarate aldolase: LMRG_01116.
3-Oxopropanoate <=> Acetyl-CoA. 3-Oxopropanoate + CoA + NAD+ <=> Acetyl-CoA + CO2 + NADH + H+ (R00705, EC 1.2.1.18, 1.2.1.27). Catalysed by malonate-semialdehyde dehydrogenase (acetylating) / methylmalonate-semialdehyde dehydrogenase: LMRG_00076.
3-Oxopropanoate <=> Acetyl-CoA. 3-Oxopropanoate + CoA + NADP+ <=> Acetyl-CoA + CO2 + NADPH + H+ (R00706, EC 1.2.1.18). Catalysed by malonate-semialdehyde dehydrogenase (acetylating) / methylmalonate-semialdehyde dehydrogenase: LMRG_00076.
D-Fructose 6-phosphate <=> D-Fructose 1,6-bisphosphate. ATP + D-Fructose 6-phosphate <=> ADP + D-Fructose 1,6-bisphosphate (R00756, EC 2.7.1.11). Catalysed by 6-phosphofructokinase 1: LMRG_01396.
Pyruvate <=> Phosphoenolpyruvate. ATP + Pyruvate <=> ADP + Phosphoenolpyruvate (R00200, EC 2.7.1.40). Catalysed by pyruvate kinase: LMRG_01397.
Pyruvate <=> Acetyl-CoA. Pyruvate + CoA + NAD+ <=> Acetyl-CoA + CO2 + NADH + H+ (R00209, EC 1.2.1.104). Catalysed by pyruvate dehydrogenase E1 component subunit alpha: LMRG_00514; pyruvate dehydrogenase E1 component subunit beta: LMRG_00515; dihydrolipoyl dehydrogenase: LMRG_00517, LMRG_00821; pyruvate dehydrogenase E2 component (dihydrolipoyllysine-residue acetyltransferase): LMRG_00516.
Pyruvate <=> Acetyl-CoA. Acetyl-CoA + Formate <=> CoA + Pyruvate (R00212, EC 2.3.1.54). Catalysed by formate C-acetyltransferase: LMRG_00858, LMRG_01064.
Succinate semialdehyde <=> Succinate. Succinate semialdehyde + NAD+ + H2O <=> Succinate + NADH + H+ (R00713, EC 1.2.1.16). Catalysed by succinate-semialdehyde dehydrogenase / glutarate-semialdehyde dehydrogenase: LMRG_02013.
Succinate semialdehyde <=> Succinate. Succinate semialdehyde + NADP+ + H2O <=> Succinate + NADPH + H+ (R00714, EC 1.2.1.16, 1.2.1.79). Catalysed by succinate-semialdehyde dehydrogenase / glutarate-semialdehyde dehydrogenase: LMRG_02013.
L-Glutamate <=> L-Glutamine. 2 L-Glutamate + NADP+ <=> L-Glutamine + 2-Oxoglutarate + NADPH + H+ (R00114, EC 1.4.1.13). Catalysed by glutamate synthase (NADPH) large chain: LMRG_02537; glutamate synthase (NADPH) small chain: LMRG_02538.
2-Oxoglutarate <=> Succinyl-CoA. 2-Oxoglutarate + CoA + NAD+ <=> Succinyl-CoA + CO2 + NADH + H+ (R08549, EC 1.2.1.105). Catalysed by dihydrolipoyl dehydrogenase: LMRG_00517, LMRG_00821.
L-Glutamate <=> 4-Aminobutanoate. L-Glutamate <=> 4-Aminobutanoate + CO2 (R00261, EC 4.1.1.15). Catalysed by glutamate decarboxylase: LMRG_00139, LMRG_01479, LMRG_01814.
L-Glutamyl-tRNA(Glu) <=> (S)-4-Amino-5-oxopentanoate. L-Glutamyl-tRNA(Glu) + NADPH + H+ <=> (S)-4-Amino-5-oxopentanoate + tRNA(Glu) + NADP+ (R04109, EC 1.2.1.70). Catalysed by glutamyl-tRNA reductase: LMRG_02940.
(S)-4-Amino-5-oxopentanoate <=> 5-Aminolevulinate. 5-Aminolevulinate <=> (S)-4-Amino-5-oxopentanoate (R02272, EC 5.4.3.8). Catalysed by glutamate-1-semialdehyde 2,1-aminomutase: LMRG_01415, LMRG_02759.
5-Aminolevulinate <=> Porphobilinogen. 2 5-Aminolevulinate <=> Porphobilinogen + 2 H2O (R00036, EC 4.2.1.24). Catalysed by porphobilinogen synthase: LMRG_01414.
Porphobilinogen <=> Hydroxymethylbilane. 4 Porphobilinogen + H2O <=> Hydroxymethylbilane + 4 Ammonia (R00084, EC 2.5.1.61). Catalysed by hydroxymethylbilane synthase: LMRG_01412.
Hydroxymethylbilane <=> Uroporphyrinogen III. Hydroxymethylbilane <=> Uroporphyrinogen III + H2O (R03165, EC 4.2.1.75). Catalysed by uroporphyrinogen-III synthase: LMRG_01413; uroporphyrinogen III methyltransferase / synthase: LMRG_00647.
Uroporphyrinogen III <=> Precorrin 2. 2 S-Adenosyl-L-methionine + Uroporphyrinogen III <=> 2 S-Adenosyl-L-homocysteine + Precorrin 2 (R03194, EC 2.1.1.107). Catalysed by uroporphyrinogen III methyltransferase / synthase: LMRG_00647.
3-Phospho-D-glycerate <=> 3-Phosphonooxypyruvate. 3-Phospho-D-glycerate + NAD+ <=> 3-Phosphonooxypyruvate + NADH + H+ (R01513, EC 1.1.1.95). Catalysed by D-3-phosphoglycerate dehydrogenase / 2-oxoglutarate reductase: LMRG_02985.
Glycerone phosphate <=> Methylglyoxal. Glycerone phosphate <=> Methylglyoxal + Orthophosphate (R01016, EC 4.2.3.3). Catalysed by methylglyoxal synthase: LMRG_01053.
D-Ribose 5-phosphate <=> 5-Phospho-alpha-D-ribose 1-diphosphate. ATP + D-Ribose 5-phosphate <=> AMP + 5-Phospho-alpha-D-ribose 1-diphosphate (R01049, EC 2.7.6.1). Catalysed by ribose-phosphate pyrophosphokinase: LMRG_00190, LMRG_02621.
D-Lysine <=> 6-Amino-2-oxohexanoate. D-Lysine + 2-Oxo acid <=> 6-Amino-2-oxohexanoate + D-Amino acid (R02851, EC 2.6.1.21). Catalysed by D-alanine transaminase: LMRG_01347.
L-Serine <=> O-Acetyl-L-serine. L-Serine + Acetyl-CoA <=> O-Acetyl-L-serine + CoA (R00586, EC 2.3.1.30). Catalysed by serine O-acetyltransferase: LMRG_02938.
Hydrogen sulfide + O-Acetyl-L-serine <=> Acetate + L-Cysteine. O-Acetyl-L-serine + Hydrogen sulfide <=> L-Cysteine + Acetate (R00897, EC 2.5.1.47). Catalysed by cysteine synthase: LMRG_02645.
L-Serine <=> 5,10-Methylenetetrahydromethanopterin. L-Serine + 5,6,7,8-Tetrahydromethanopterin <=> 5,10-Methylenetetrahydromethanopterin + Glycine + H2O (R09099, EC 2.1.2.1). Catalysed by glycine hydroxymethyltransferase: LMRG_01708.
2-Phospho-D-glycerate <=> 3-Phospho-D-glycerate (R01518, EC 5.4.2.11, 5.4.2.12). Catalysed by 2,3-bisphosphoglycerate-dependent phosphoglycerate mutase: LMRG_01627; 2,3-bisphosphoglycerate-independent phosphoglycerate mutase: LMRG_01792.
alpha-D-Glucose 6-phosphate <=> beta-D-Fructose 6-phosphate (R02740, EC 5.3.1.9). Catalysed by glucose-6-phosphate isomerase: LMRG_02712.
Formate <=> CO2. Formate + NAD+ <=> H+ + CO2 + NADH (R00519, EC 1.17.1.9). Catalysed by formate dehydrogenase major subunit: LMRG_02681.
2,3-Dihydroxytoluene <=> 2-Hydroxy-6-keto-2,4-heptadienoate. 2,3-Dihydroxytoluene + Oxygen <=> 2-Hydroxy-6-keto-2,4-heptadienoate (R04089, EC 1.13.11.2). Catalysed by catechol 2,3-dioxygenase: LMRG_00333.
D-Gluconic acid <=> 6-Phospho-D-gluconate. ATP + D-Gluconic acid <=> ADP + 6-Phospho-D-gluconate (R01737, EC 2.7.1.12). Catalysed by gluconokinase: LMRG_01984.
L-Aspartate 4-semialdehyde <=> (2S,4S)-4-Hydroxy-2,3,4,5-tetrahydrodipicolinate. L-Aspartate 4-semialdehyde + Pyruvate <=> (2S,4S)-4-Hydroxy-2,3,4,5-tetrahydrodipicolinate + H2O (R10147, EC 4.3.3.7). Catalysed by 4-hydroxy-tetrahydrodipicolinate synthase: LMRG_00887.
Ammonia <=> L-Glutamine. ATP + L-Glutamate + Ammonia <=> ADP + Orthophosphate + L-Glutamine (R00253, EC 6.3.1.2). Catalysed by glutamine synthetase: LMRG_00749.
Allantoate <=> (S)-Ureidoglycine. Allantoate + H2O <=> (S)-Ureidoglycine + Ammonia + CO2 (R02423, EC 3.5.3.9). Catalysed by allantoate deiminase: LMRG_00219.
Acrylic acid <=> Acrylamide. Acrylic acid + Ammonia <=> Acrylamide + H2O (R05551, EC 3.5.1.4). Catalysed by amidase: LMRG_02147, LMRG_02272.
3'-Phosphoadenylyl sulfate <=> Adenylyl sulfate. 3'-Phosphoadenylyl sulfate + H2O <=> Adenylyl sulfate + Orthophosphate (R00508, EC 3.1.3.7). Catalysed by bifunctional oligoribonuclease and PAP phosphatase NrnA: LMRG_01392.
O-Succinyl-L-homoserine + Hydrogen sulfide <=> L-Homocysteine + Succinate (R01288, EC 2.5.1.48). Catalysed by cystathionine gamma-synthase: LMRG_01287.
Carbamoyl phosphate <=> Ammonia + CO2. ATP + Ammonia + HCO3- <=> ADP + Carbamoyl phosphate + H2O (R00150, EC 2.7.2.2). Catalysed by carbamate kinase: LMRG_02468.
D-Glucose 1-phosphate <=> UDP-glucose. UTP + D-Glucose 1-phosphate <=> Diphosphate + UDP-glucose (R00289, EC 2.7.7.9). Catalysed by UTP--glucose-1-phosphate uridylyltransferase: LMRG_00540.
Ethanol <=> Acetaldehyde. Ethanol + NAD+ <=> Acetaldehyde + NADH + H+ (R00754, EC 1.1.1.1). Catalysed by acetaldehyde dehydrogenase / alcohol dehydrogenase: LMRG_01332.
D-Fructose 1-phosphate <=> Glycerone phosphate. D-Fructose 1-phosphate <=> Glycerone phosphate + D-Glyceraldehyde (R02568, EC 4.1.2.13). Catalysed by fructose-bisphosphate aldolase, class II: LMRG_00050, LMRG_02806, LMRG_02807.
alpha-D-Glucose <=> beta-D-Glucose (R01602, EC 5.1.3.3). Catalysed by aldose 1-epimerase: LMRG_01772.
beta-D-Glucose <=> beta-D-Glucose 6-phosphate. ATP + beta-D-Glucose <=> ADP + beta-D-Glucose 6-phosphate (R01600, EC 2.7.1.2). Catalysed by glucokinase: LMRG_00789.
alpha-D-Glucose <=> alpha-D-Glucose 6-phosphate. ATP + alpha-D-Glucose <=> ADP + alpha-D-Glucose 6-phosphate (R01786, EC 2.7.1.2). Catalysed by glucokinase: LMRG_00789.
D-Glucose 1-phosphate <=> alpha-D-Glucose 6-phosphate (R00959, EC 5.4.2.2). Catalysed by phosphoglucomutase: LMRG_01773.
Butanal <=> Butanoyl-CoA. Butanal + CoA + NAD+ <=> Butanoyl-CoA + NADH + H+ (R01172, EC 1.2.1.10). Catalysed by acetaldehyde dehydrogenase (acetylating): LMRG_00625; acetaldehyde dehydrogenase / alcohol dehydrogenase: LMRG_01332.
3D-3,5/4-Trihydroxycyclohexane-1,2-dione <=> 5-Deoxy-D-glucuronate. 3D-3,5/4-Trihydroxycyclohexane-1,2-dione + H2O <=> 5-Deoxy-D-glucuronate (R08603, EC 3.7.1.22). Catalysed by 3D-(3,5/4)-trihydroxycyclohexane-1,2-dione acylhydrolase (decyclizing): LMRG_02971.
5-Deoxy-D-glucuronate <=> 2-Deoxy-5-keto-D-gluconic acid (R08503, EC 5.3.1.30). Catalysed by 5-deoxy-glucuronate isomerase: LMRG_00077.
2-Deoxy-5-keto-D-gluconic acid <=> 2-Deoxy-5-keto-D-gluconic acid 6-phosphate. 2-Deoxy-5-keto-D-gluconic acid + ATP <=> 2-Deoxy-5-keto-D-gluconic acid 6-phosphate + ADP (R05661, EC 2.7.1.92). Catalysed by 5-dehydro-2-deoxygluconokinase: LMRG_00078.
2-Deoxy-5-keto-D-gluconic acid 6-phosphate <=> Glycerone phosphate. 2-Deoxy-5-keto-D-gluconic acid 6-phosphate <=> 3-Oxopropanoate + Glycerone phosphate (R05378, EC 4.1.2.29). Catalysed by 6-phospho-5-dehydro-2-deoxy-D-gluconate aldolase: LMRG_01691.
Benzoyl phosphate <=> Benzoate. Benzoyl phosphate + H2O <=> Benzoate + Orthophosphate (R01421, EC 3.6.1.7). Catalysed by acylphosphatase: LMRG_00833.
L-Homoserine <=> O-Phospho-L-homoserine. ATP + L-Homoserine <=> ADP + O-Phospho-L-homoserine (R01771, EC 2.7.1.39). Catalysed by homoserine kinase: LMRG_01702.
O-Phospho-L-homoserine <=> L-Threonine. O-Phospho-L-homoserine + H2O <=> L-Threonine + Orthophosphate (R01466, EC 4.2.3.1). Catalysed by threonine synthase: LMRG_01701.
L-Homoserine <=> L-Aspartate 4-semialdehyde. L-Homoserine + NAD+ <=> L-Aspartate 4-semialdehyde + NADH + H+ (R01773, EC 1.1.1.3). Catalysed by homoserine dehydrogenase: LMRG_01700.
L-Homoserine <=> L-Aspartate 4-semialdehyde. L-Homoserine + NADP+ <=> L-Aspartate 4-semialdehyde + NADPH + H+ (R01775, EC 1.1.1.3). Catalysed by homoserine dehydrogenase: LMRG_01700.
L-Homoserine <=> O-Succinyl-L-homoserine. Succinyl-CoA + L-Homoserine <=> CoA + O-Succinyl-L-homoserine (R01777, EC 2.3.1.46). Catalysed by homoserine O-acetyltransferase/O-succinyltransferase: LMRG_00276.
L-Rhamnose <=> L-Rhamnulose (R02437, EC 5.3.1.14). Catalysed by L-rhamnose isomerase: LMRG_02419.
L-Rhamnulose <=> L-Rhamnulose 1-phosphate. ATP + L-Rhamnulose <=> ADP + L-Rhamnulose 1-phosphate (R03014, EC 2.7.1.5). Catalysed by rhamnulokinase: LMRG_02420.
L-Rhamnulose 1-phosphate <=> (S)-Lactaldehyde + Glycerone phosphate. L-Rhamnulose 1-phosphate <=> Glycerone phosphate + (S)-Lactaldehyde (R02263, EC 4.1.2.19). Catalysed by rhamnulose-1-phosphate aldolase: LMRG_02418.
(S)-Lactate <=> Pyruvate. (S)-Lactate + NAD+ <=> Pyruvate + NADH + H+ (R00703, EC 1.1.1.27). Catalysed by L-lactate dehydrogenase: LMRG_01300, LMRG_01436, LMRG_02632.
N-Succinyl-LL-2,6-diaminoheptanedioate <=> LL-2,6-Diaminoheptanedioate. N-Succinyl-LL-2,6-diaminoheptanedioate + H2O <=> Succinate + LL-2,6-Diaminoheptanedioate (R02734, EC 3.5.1.18). Catalysed by succinyl-diaminopimelate desuccinylase: LMRG_01346, LMRG_02611.
LL-2,6-Diaminoheptanedioate <=> meso-2,6-Diaminoheptanedioate (R02735, EC 5.1.1.7). Catalysed by diaminopimelate epimerase: LMRG_01167.
meso-2,6-Diaminoheptanedioate <=> L-Lysine. meso-2,6-Diaminoheptanedioate <=> L-Lysine + CO2 (R00451, EC 4.1.1.20). Catalysed by diaminopimelate decarboxylase: LMRG_01099.
L-Fuculose 1-phosphate <=> (S)-Lactaldehyde + Glycerone phosphate. L-Fuculose 1-phosphate <=> Glycerone phosphate + (S)-Lactaldehyde (R02262, EC 4.1.2.17). Catalysed by L-fuculose-phosphate aldolase: LMRG_01245.
D-Fructose <=> D-Fructose 1-phosphate. Protein N(pi)-phospho-L-histidine + D-Fructose <=> Protein histidine + D-Fructose 1-phosphate (R03232, EC 2.7.1.202). Catalysed by fructose PTS system EIIA component: LMRG_00048, LMRG_00091, LMRG_00118, LMRG_00314, LMRG_02803; fructose PTS system EIIB component: LMRG_00092, LMRG_00119, LMRG_02804; fructose PTS system EIIBC or EIIC component: LMRG_00049, LMRG_00093, LMRG_00120, LMRG_01508, LMRG_01963, LMRG_02805.
D-Allose 6-phosphate <=> D-Allulose 6-phosphate (R09030, EC 5.3.1.6). Catalysed by ribose 5-phosphate isomerase B: LMRG_00036, LMRG_00179, LMRG_00424, LMRG_02207, LMRG_02219.
O-Phospho-L-serine <=> 3-Phosphonooxypyruvate. O-Phospho-L-serine + 2-Oxoglutarate <=> 3-Phosphonooxypyruvate + L-Glutamate (R04173, EC 2.6.1.52). Catalysed by phosphoserine aminotransferase: LMRG_01873.
2,3,4,5-Tetrahydrodipicolinate <=> (2S,4S)-4-Hydroxy-2,3,4,5-tetrahydrodipicolinate. 2,3,4,5-Tetrahydrodipicolinate + NAD+ + H2O <=> (2S,4S)-4-Hydroxy-2,3,4,5-tetrahydrodipicolinate + NADH + H+ (R04198, EC 1.17.1.8). Catalysed by 4-hydroxy-tetrahydrodipicolinate reductase: LMRG_01054.
2,3,4,5-Tetrahydrodipicolinate <=> (2S,4S)-4-Hydroxy-2,3,4,5-tetrahydrodipicolinate. 2,3,4,5-Tetrahydrodipicolinate + NADP+ + H2O <=> (2S,4S)-4-Hydroxy-2,3,4,5-tetrahydrodipicolinate + NADPH + H+ (R04199, EC 1.17.1.8). Catalysed by 4-hydroxy-tetrahydrodipicolinate reductase: LMRG_01054.
N-Succinyl-LL-2,6-diaminoheptanedioate <=> N-Succinyl-2-L-amino-6-oxoheptanedioate. N-Succinyl-LL-2,6-diaminoheptanedioate + 2-Oxoglutarate <=> N-Succinyl-2-L-amino-6-oxoheptanedioate + L-Glutamate (R04475, EC 2.6.1.17). Catalysed by acetylornithine/N-succinyldiaminopimelate aminotransferase: LMRG_01379.
3-Sulfocatechol <=> 2-Hydroxymuconate. 3-Sulfocatechol + Oxygen + H2O <=> 2-Hydroxymuconate + Sulfite (R07795, EC 1.13.11.2). Catalysed by catechol 2,3-dioxygenase: LMRG_00333.
trans-3-Chloro-2-propene-1-ol <=> trans-3-Chloroallyl aldehyde. trans-3-Chloro-2-propene-1-ol + NAD+ <=> trans-3-Chloroallyl aldehyde + NADH + H+ (R05233, EC 1.1.1.1). Catalysed by acetaldehyde dehydrogenase / alcohol dehydrogenase: LMRG_01332.
cis-3-Chloro-2-propene-1-ol <=> cis-3-Chloroallyl aldehyde. cis-3-Chloro-2-propene-1-ol + NAD+ <=> cis-3-Chloroallyl aldehyde + NADH + H+ (R05234, EC 1.1.1.1). Catalysed by acetaldehyde dehydrogenase / alcohol dehydrogenase: LMRG_01332.
3-Vinylcatechol <=> 2-Hydroxy-6-oxoocta-2,4,7-trienoate. 3-Vinylcatechol + Oxygen <=> 2-Hydroxy-6-oxoocta-2,4,7-trienoate (R05404, EC 1.13.11.2). Catalysed by catechol 2,3-dioxygenase: LMRG_00333.
4-Chlorocatechol <=> 5-Chloro-2-hydroxymuconic semialdehyde. 4-Chlorocatechol + Oxygen <=> 5-Chloro-2-hydroxymuconic semialdehyde (R05406, EC 1.13.11.2). Catalysed by catechol 2,3-dioxygenase: LMRG_00333.
Lactoyl-CoA <=> (S)-Lactate. Lactoyl-CoA + Acetate <=> (S)-Lactate + Acetyl-CoA (R05508, EC 2.8.3.1). Catalysed by propionate CoA-transferase: LMRG_01660.
1-Hydroxymethylnaphthalene <=> 1-Naphthaldehyde. 1-Hydroxymethylnaphthalene + NAD+ <=> 1-Naphthaldehyde + NADH + H+ (R06917, EC 1.1.1.1). Catalysed by acetaldehyde dehydrogenase / alcohol dehydrogenase: LMRG_01332.
(2-Naphthyl)methanol <=> 2-Naphthaldehyde. (2-Naphthyl)methanol + NAD+ <=> 2-Naphthaldehyde + NADH + H+ (R06927, EC 1.1.1.1). Catalysed by acetaldehyde dehydrogenase / alcohol dehydrogenase: LMRG_01332.
2-Phenylacetamide <=> Phenylacetic acid. 2-Phenylacetamide + H2O <=> Phenylacetic acid + Ammonia (R02540, EC 3.5.1.4). Catalysed by amidase: LMRG_02147, LMRG_02272.
Benzamide <=> Benzoate. Benzamide + H2O <=> Benzoate + Ammonia (R05590, EC 3.5.1.4). Catalysed by amidase: LMRG_02147, LMRG_02272.
Methanesulfonic acid <=> Sulfite. Methanesulfonic acid + Reduced FMN + Oxygen <=> FMN + Sulfite + H2O + Formaldehyde (R10206, EC 1.14.14.34, 1.14.14.5). Catalysed by FMN reductase: LMRG_01492.

## Modules complete in this genome
Pentose phosphate pathway (Pentose phosphate cycle) (M00004)
Pentose phosphate pathway, oxidative phase, glucose-6P => ribulose-5P (M00006)
Pentose phosphate pathway, non-oxidative phase, fructose-6P => ribose-5P (M00007)
Phosphate acetyltransferase-acetate kinase pathway, acetyl-CoA => acetate (M00579)

## Related pathways
Glycolysis / Gluconeogenesis; Citrate cycle (TCA cycle); Pentose phosphate pathway; Fructose and mannose metabolism; Purine metabolism; Glycine, serine and threonine metabolism; Lysine biosynthesis; Lysine degradation; Tyrosine metabolism; Phenylalanine metabolism; Benzoate degradation; Inositol phosphate metabolism; Pyruvate metabolism; Xylene degradation; Chloroalkane and chloroalkene degradation; Naphthalene degradation; Aminobenzoate degradation; Glyoxylate and dicarboxylate metabolism; Styrene degradation; Methane metabolism; Carbon fixation by Calvin cycle; Other carbon fixation pathways; Vitamin B6 metabolism; Nicotinate and nicotinamide metabolism; Nitrogen metabolism; Sulfur metabolism
